Model Exported from COBRA Toolbox (emilpaulitz/PCM): MetaCyc:neoxanthin biosynthesis
Organism: an organism or community that the file does not name
6 reactions and 2 genes.

reaction | equation | compartment | EC | gene rule | PMID
violaxanthin-neoxanthin isomerase (epoxide-opening) | Violaxanthin + 0.447034 prot_standard => neoxanthin | chloroplast | 5.3.99.9 | - | -
violaxanthin-neoxanthin isomerase (epoxide-opening) (reversible) | neoxanthin + 0.447034 prot_standard => Violaxanthin | chloroplast | 5.3.99.9 | - | -
rxn04758 | neoxanthin + 10.2201 prot_G01058 => 9'-cis-Neoxanthin | chloroplast | 1.14.15.24 | ATTanz_1_4G32680 | -
R06949 (reversible) | 9'-cis-Neoxanthin + 10.2201 prot_G01058 => neoxanthin | chloroplast | 1.14.15.24 | ATTanz_1_4G32680 | -
rxn04758 | neoxanthin + 0.353793 prot_G01246 => 9'-cis-Neoxanthin | chloroplast | 1.14.15.24 | ATTanz_1_5G52350 | -
R06949 (reversible) | 9'-cis-Neoxanthin + 0.353793 prot_G01246 => neoxanthin | chloroplast | 1.14.15.24 | ATTanz_1_5G52350 | -